Biosynthesis of cofactors - Faecalibacterium duncaniae A2165
KEGG pathway fpra01240
Organism: Faecalibacterium duncaniae A2165 (Prokaryotes > Bacteria > Clostridia > Faecalibacterium)
Derived from the reference map by orthology, which does not show that the pathway is active here.
Class: Pathway map

## Cobalamin biosynthesis, cobyrinate a,c-diamide => cobalamin (module M00122, complete in this genome)
(1) Cob(II)yrinate a,c diamide => Adenosyl cobyrinate a,c diamide. 2 ATP + 2 Cob(II)yrinate a,c diamide + [Reduced NADPH---hemoprotein reductase] <=> 2 Triphosphate + 2 Adenosyl cobyrinate a,c diamide + [Oxidized NADPH---hemoprotein reductase] (R12184, EC 2.5.1.17). Catalysed by cob(I)alamin adenosyltransferase: CG447_12145; cob(I)alamin adenosyltransferase: CG447_14325.
(2) Adenosyl cobyrinate a,c diamide => Adenosyl cobyrinate hexaamide. Adenosyl cobyrinate a,c diamide + 4 L-Glutamine + 4 ATP + 4 H2O <=> Adenosyl cobyrinate hexaamide + 4 L-Glutamate + 4 Orthophosphate + 4 ADP (R05225, EC 6.3.5.10). Catalysed by adenosylcobyric acid synthase: CG447_11875.
(3) Adenosyl cobyrinate hexaamide => Adenosyl cobinamide. ATP + Adenosyl cobyrinate hexaamide + (R)-1-Aminopropan-2-ol <=> ADP + Orthophosphate + Adenosyl cobinamide (R07302, EC 6.3.1.10). Catalysed by adenosylcobinamide-phosphate synthase: cobD (CG447_11865).
(4) Adenosyl cobinamide => Adenosyl cobinamide phosphate. Adenosyl cobinamide + ATP <=> Adenosyl cobinamide phosphate + ADP (R05221, EC 2.7.1.156). Catalysed by adenosylcobinamide kinase / adenosylcobinamide-phosphate guanylyltransferase: CG447_11845, CG447_11855. Alternatively: Adenosyl cobinamide + GTP <=> Adenosyl cobinamide phosphate + GDP (R06558, EC 2.7.1.156). Catalysed by adenosylcobinamide kinase / adenosylcobinamide-phosphate guanylyltransferase: CG447_11845, CG447_11855.
- Alternative to steps 3-4: Adenosyl cobyrinate hexaamide => Adenosyl cobinamide phosphate. Adenosyl cobyrinate hexaamide + D-1-Aminopropan-2-ol O-phosphate + ATP <=> Adenosyl cobinamide phosphate + ADP + Orthophosphate (R06529, EC 6.3.1.10). Catalysed by adenosylcobinamide-phosphate synthase: cobD.
(5) Adenosyl cobinamide phosphate => Adenosine-GDP-cobinamide. Adenosyl cobinamide phosphate + GTP <=> Adenosine-GDP-cobinamide + Diphosphate (R05222, EC 2.7.7.62). Catalysed by adenosylcobinamide kinase / adenosylcobinamide-phosphate guanylyltransferase: CG447_11845, CG447_11855.
(6) New starting compound: Dimethylbenzimidazole => N1-(5-Phospho-alpha-D-ribosyl)-5,6-dimethylbenzimidazole. Nicotinate D-ribonucleotide + Dimethylbenzimidazole <=> Nicotinate + N1-(5-Phospho-alpha-D-ribosyl)-5,6-dimethylbenzimidazole + H+ (R04148, EC 2.4.2.21). Catalysed by nicotinate-nucleotide--dimethylbenzimidazole phosphoribosyltransferase: cobT (CG447_11840).
(7) N1-(5-Phospho-alpha-D-ribosyl)-5,6-dimethylbenzimidazole => alpha-Ribazole. N1-(5-Phospho-alpha-D-ribosyl)-5,6-dimethylbenzimidazole + H2O <=> alpha-Ribazole + Orthophosphate (R04594, EC 3.1.3.73). Catalysed by alpha-ribazole phosphatase: CG447_06690, CG447_11860, CG447_14330.
(8) Adenosine-GDP-cobinamide + alpha-Ribazole => Cobamide coenzyme. Cobamide coenzyme + GMP <=> Adenosine-GDP-cobinamide + alpha-Ribazole (R05223, EC 2.7.8.26). Catalysed by adenosylcobinamide-GDP ribazoletransferase: CG447_11850.

## De novo pyrimidine biosynthesis, glutamine (+ PRPP) => UMP (module M00051, complete in this genome)
(1) L-Glutamine => Carbamoyl phosphate. 2 ATP + L-Glutamine + HCO3- + H2O <=> 2 ADP + Orthophosphate + L-Glutamate + Carbamoyl phosphate (R00575, EC 6.3.5.5). Catalysed by carbamoyl-phosphate synthase large subunit: CG447_06110; carbamoyl-phosphate synthase small subunit: CG447_06115.
(2) Carbamoyl phosphate => N-Carbamoyl-L-aspartate. Carbamoyl phosphate + L-Aspartate <=> Orthophosphate + N-Carbamoyl-L-aspartate (R01397, EC 2.1.3.2). Catalysed by aspartate carbamoyltransferase catalytic subunit: pyrB (CG447_00740); aspartate carbamoyltransferase regulatory subunit: CG447_00735.
(3) N-Carbamoyl-L-aspartate => (S)-Dihydroorotate. (S)-Dihydroorotate + H2O <=> N-Carbamoyl-L-aspartate (R01993, EC 3.5.2.3). Catalysed by dihydroorotase: CG447_06140.
(4) (S)-Dihydroorotate => Orotate. (S)-Dihydroorotate + NAD+ <=> Orotate + H+ + NADH (R01869, EC 1.3.1.14). Catalysed by dihydroorotate dehydrogenase electron transfer subunit: CG447_06130; dihydroorotate dehydrogenase (NAD+) catalytic subunit: CG447_06125.
(5) Orotate + 5-Phospho-alpha-D-ribose 1-diphosphate => Orotidine 5'-phosphate. Orotidine 5'-phosphate + Diphosphate <=> Orotate + 5-Phospho-alpha-D-ribose 1-diphosphate (R01870, EC 2.4.2.10). Catalysed by orotate phosphoribosyltransferase: CG447_06120.
(6) Orotidine 5'-phosphate => UMP. Orotidine 5'-phosphate <=> UMP + CO2 (R00965, EC 4.1.1.23). Catalysed by orotidine-5'-phosphate decarboxylase: pyrF (CG447_06135).

## Coenzyme A biosynthesis, pantothenate => CoA (module M00120, complete in this genome)
(1) Pantothenate => D-4'-Phosphopantothenate. ATP + Pantothenate <=> ADP + D-4'-Phosphopantothenate (R03018, EC 2.7.1.33). Catalysed by type III pantothenate kinase: CG447_09190, CG447_12125.
(2) D-4'-Phosphopantothenate => (R)-4'-Phosphopantothenoyl-L-cysteine. CTP + D-4'-Phosphopantothenate + L-Cysteine <=> CMP + Diphosphate + (R)-4'-Phosphopantothenoyl-L-cysteine (R04231, EC 6.3.2.5). Catalysed by phosphopantothenoylcysteine decarboxylase / phosphopantothenate---cysteine ligase: coaBC (CG447_12120).
(3) (R)-4'-Phosphopantothenoyl-L-cysteine => Pantetheine 4'-phosphate. (R)-4'-Phosphopantothenoyl-L-cysteine <=> Pantetheine 4'-phosphate + CO2 (R03269, EC 4.1.1.36). Catalysed by phosphopantothenoylcysteine decarboxylase / phosphopantothenate---cysteine ligase: coaBC.
(4) Pantetheine 4'-phosphate => Dephospho-CoA. ATP + Pantetheine 4'-phosphate <=> Diphosphate + Dephospho-CoA (R03035, EC 2.7.7.3). Catalysed by pantetheine-phosphate adenylyltransferase: CG447_01815.
(5) Dephospho-CoA => CoA. ATP + Dephospho-CoA <=> ADP + CoA (R00130, EC 2.7.1.24). Catalysed by dephospho-CoA kinase: CG447_01690.

## Cobalamin biosynthesis, anaerobic, uroporphyrinogen III => sirohydrochlorin => cobyrinate a,c-diamide (module M00924, partly present)
(1) Uroporphyrinogen III => Precorrin 2. Reaction R03194. No gene is listed for this step.
(2) Precorrin 2 => Sirohydrochlorin. Reaction R03947. No gene is listed for this step.
(3) Sirohydrochlorin => Cobalt-sirohydrochlorin. Sirohydrochlorin + Cobalt ion <=> Cobalt-sirohydrochlorin + 2 H+ (R05807, EC 4.99.1.3). Catalysed by sirohydrochlorin cobaltochelatase: CG447_11785.
(4) Cobalt-sirohydrochlorin => Cobalt-factor III. Reaction R05808. No gene is listed for this step.
(5) Cobalt-factor III => Cobalt-precorrin 4. S-Adenosyl-L-methionine + Cobalt-factor III + Reduced acceptor <=> S-Adenosyl-L-homocysteine + Cobalt-precorrin 4 + Acceptor (R11580, EC 2.1.1.272). Catalysed by precorrin-3B C17-methyltransferase / cobalt-factor III methyltransferase: cobJ (CG447_11820).
(6) Cobalt-precorrin 4 => Cobalt-precorrin 5A. Cobalt-precorrin 4 + S-Adenosyl-L-methionine <=> Cobalt-precorrin 5A + S-Adenosyl-L-homocysteine (R05810, EC 2.1.1.271). Catalysed by precorrin-4/cobalt-precorrin-4 C11-methyltransferase: cobM (CG447_11810).
(7) Cobalt-precorrin 5A => Cobalt-precorrin 5B. Cobalt-precorrin 5A + H2O <=> Cobalt-precorrin 5B + Acetaldehyde (R07772, EC 3.7.1.12). Catalysed by cobalt-precorrin 5A hydrolase: CG447_11815.
(8) Cobalt-precorrin 5B => Cobalt-precorrin 6. Cobalt-precorrin 5B + S-Adenosyl-L-methionine <=> Cobalt-precorrin 6 + S-Adenosyl-L-homocysteine (R07773, EC 2.1.1.195). Catalysed by cobalt-precorrin-5B (C1)-methyltransferase: cbiD (CG447_11805).
(9) Cobalt-precorrin 6 => Cobalt-dihydro-precorrin 6. Cobalt-precorrin 6 + NADH + H+ <=> Cobalt-dihydro-precorrin 6 + NAD+ (R05812, EC 1.3.1.106). Catalysed by precorrin-6A/cobalt-precorrin-6A reductase: cobK (CG447_11825).
(10) Cobalt-dihydro-precorrin 6 => Cobalt-precorrin 7. Cobalt-dihydro-precorrin 6 + S-Adenosyl-L-methionine <=> Cobalt-precorrin 7 + S-Adenosyl-L-homocysteine + CO2 (R07774, EC 2.1.1.196). Catalysed by precorrin-6B C5,15-methyltransferase / cobalt-precorrin-6B C5,C15-methyltransferase: CG447_11830.
(11) Cobalt-precorrin 7 => Cobalt-precorrin 8. Cobalt-precorrin 7 + S-Adenosyl-L-methionine <=> Cobalt-precorrin 8 + S-Adenosyl-L-homocysteine (R07775, EC 2.1.1.289). Catalysed by precorrin-6B C5,15-methyltransferase / cobalt-precorrin-6B C5,C15-methyltransferase: CG447_11830.
(12) Cobalt-precorrin 8 <=> Cobyrinate (R05814, EC 5.4.99.60). Catalysed by precorrin-8X/cobalt-precorrin-8 methylmutase: cbiC (CG447_11880).
(13) Cobyrinate => Cob(II)yrinate a,c diamide. Cobyrinate + 2 L-Glutamine + 2 ATP + 2 H2O <=> Cob(II)yrinate a,c diamide + 2 L-Glutamate + 2 ADP + 2 Orthophosphate (R05815, EC 6.3.5.11). Catalysed by cobyrinic acid a,c-diamide synthase: CG447_11835.

## Pimeloyl-ACP biosynthesis, BioC-BioH pathway, malonyl-ACP => pimeloyl-ACP (module M00572, partly present)
(1) Malonyl-[acyl-carrier protein] => Malonyl-[acp] methyl ester. Reaction R09543. No gene is listed for this step.
(2) Malonyl-[acp] methyl ester => 3-Ketoglutaryl-[acp] methyl ester. Malonyl-[acp] methyl ester + Malonyl-[acyl-carrier protein] <=> 3-Ketoglutaryl-[acp] methyl ester + CO2 + Acyl-carrier protein (R10115, EC 2.3.1.179). Catalysed by 3-oxoacyl-[acyl-carrier-protein] synthase II: fabF (CG447_11260).
(3) 3-Ketoglutaryl-[acp] methyl ester => 3-Hydroxyglutaryl-[acp] methyl ester. 3-Ketoglutaryl-[acp] methyl ester + NADPH + H+ <=> 3-Hydroxyglutaryl-[acp] methyl ester + NADP+ (R10116, EC 1.1.1.100). Catalysed by 3-oxoacyl-[acyl-carrier protein] reductase: CG447_07725, fabG (CG447_11255).
(4) 3-Hydroxyglutaryl-[acp] methyl ester => Enoylglutaryl-[acp] methyl ester. 3-Hydroxyglutaryl-[acp] methyl ester <=> Enoylglutaryl-[acp] methyl ester + H2O (R10117, EC 4.2.1.59). Catalysed by 3-hydroxyacyl-[acyl-carrier-protein] dehydratase: fabZ (CG447_11265).
(5) Enoylglutaryl-[acp] methyl ester => Glutaryl-[acp] methyl ester. Reaction R10118. No gene is listed for this step.
(6) Glutaryl-[acp] methyl ester => 3-Ketopimeloyl-[acp] methyl ester. Glutaryl-[acp] methyl ester + Malonyl-[acyl-carrier protein] <=> 3-Ketopimeloyl-[acp] methyl ester + CO2 + Acyl-carrier protein (R10119, EC 2.3.1.179). Catalysed by 3-oxoacyl-[acyl-carrier-protein] synthase II: fabF.
(7) 3-Ketopimeloyl-[acp] methyl ester => 3-Hydroxypimeloyl-[acp] methyl ester. 3-Ketopimeloyl-[acp] methyl ester + NADPH + H+ <=> 3-Hydroxypimeloyl-[acp] methyl ester + NADP+ (R10120, EC 1.1.1.100). Catalysed by 3-oxoacyl-[acyl-carrier protein] reductase: CG447_07725, fabG.
(8) 3-Hydroxypimeloyl-[acp] methyl ester => Enoylpimeloyl-[acp] methyl ester. 3-Hydroxypimeloyl-[acp] methyl ester <=> Enoylpimeloyl-[acp] methyl ester + H2O (R10121, EC 4.2.1.59). Catalysed by 3-hydroxyacyl-[acyl-carrier-protein] dehydratase: fabZ.
(9) Enoylpimeloyl-[acp] methyl ester => Pimeloyl-[acyl-carrier protein] methyl ester. Reaction R10122. No gene is listed for this step.
(10) Pimeloyl-[acyl-carrier protein] methyl ester => Pimeloyl-[acyl-carrier protein]. Reaction R09725. No gene is listed for this step.

## Cobalamin biosynthesis, aerobic, uroporphyrinogen III => precorrin 2 => cobyrinate a,c-diamide (module M00925, partly present)
(1) Uroporphyrinogen III => Precorrin 2. Reaction R03194. No gene is listed for this step.
(2) Precorrin 2 => Precorrin 3A. Reaction R03948. No gene is listed for this step.
(3) Precorrin 3A => Precorrin 3B. Reaction R05217. No gene is listed for this step.
(4) Precorrin 3B => Precorrin 4. S-Adenosyl-L-methionine + Precorrin 3B <=> S-Adenosyl-L-homocysteine + Precorrin 4 (R05180, EC 2.1.1.131). Catalysed by precorrin-3B C17-methyltransferase / cobalt-factor III methyltransferase: cobJ.
(5) Precorrin 4 => Precorrin 5. S-Adenosyl-L-methionine + Precorrin 4 <=> S-Adenosyl-L-homocysteine + Precorrin 5 (R05181, EC 2.1.1.133). Catalysed by precorrin-4/cobalt-precorrin-4 C11-methyltransferase: cobM.
(6) Precorrin 5 => Precorrin 6X. Reaction R05219. No gene is listed for this step.
(7) Precorrin 6X => Precorrin 6Y. Precorrin 6Y + NADP+ <=> Precorrin 6X + NADPH + H+ (R05150, EC 1.3.1.54). Catalysed by precorrin-6A/cobalt-precorrin-6A reductase: cobK.
(8) Precorrin 6Y => Precorrin 8X. 2 S-Adenosyl-L-methionine + Precorrin 6Y <=> 2 S-Adenosyl-L-homocysteine + Precorrin 8X + CO2 (R05149, EC 2.1.1.132). Catalysed by precorrin-6B C5,15-methyltransferase / cobalt-precorrin-6B C5,C15-methyltransferase: CG447_11830.
(9) Precorrin 8X <=> Hydrogenobyrinate (R05177, EC 5.4.99.61). Catalysed by precorrin-8X/cobalt-precorrin-8 methylmutase: cbiC.
(10) Hydrogenobyrinate => Hydrogenobyrinate a,c diamide. Hydrogenobyrinate + 2 L-Glutamine + 2 ATP + 2 H2O <=> Hydrogenobyrinate a,c diamide + 2 Orthophosphate + 2 L-Glutamate + 2 ADP (R05224, EC 6.3.5.9). Catalysed by cobyrinic acid a,c-diamide synthase: CG447_11835.
(11) Hydrogenobyrinate a,c diamide => Cob(II)yrinate a,c diamide. Reaction R05227. No gene is listed for this step.

## Molybdenum cofactor biosynthesis, GTP => molybdenum cofactor (module M00880, partly present)
(1) GTP => (8S)-3',8-Cyclo-7,8-dihydroguanosine 5'-triphosphate. GTP + S-Adenosyl-L-methionine + Reduced acceptor <=> (8S)-3',8-Cyclo-7,8-dihydroguanosine 5'-triphosphate + 5'-Deoxyadenosine + L-Methionine + Acceptor (R09394, EC 4.1.99.22). Catalysed by GTP 3',8-cyclase: moaA (CG447_14435).
(2) (8S)-3',8-Cyclo-7,8-dihydroguanosine 5'-triphosphate => Precursor Z. (8S)-3',8-Cyclo-7,8-dihydroguanosine 5'-triphosphate + H2O <=> Precursor Z + Diphosphate (R11372, EC 4.6.1.17). Catalysed by cyclic pyranopterin monophosphate synthase: moaC (CG447_14430).
(3) Precursor Z => Molybdopterin. Reaction R09395. No gene is listed for this step.
(4) Molybdopterin => Adenylated molybdopterin. ATP + Molybdopterin <=> Diphosphate + Adenylated molybdopterin (R09726, EC 2.7.7.75). Catalysed by molybdopterin adenylyltransferase: CG447_14440.
(5) Adenylated molybdopterin => Molybdoenzyme molybdenum cofactor. Adenylated molybdopterin + Molybdate <=> Molybdoenzyme molybdenum cofactor + AMP + H2O (R09735, EC 2.10.1.1). Catalysed by molybdopterin molybdotransferase: CG447_14415.

## Adenine ribonucleotide biosynthesis, IMP => ADP,ATP (module M00049, partly present)
(1) IMP => N6-(1,2-Dicarboxyethyl)-AMP. GTP + IMP + L-Aspartate <=> GDP + Orthophosphate + N6-(1,2-Dicarboxyethyl)-AMP (R01135, EC 6.3.4.4). Catalysed by adenylosuccinate synthase: CG447_10975.
(2) N6-(1,2-Dicarboxyethyl)-AMP => AMP. N6-(1,2-Dicarboxyethyl)-AMP <=> Fumarate + AMP (R01083, EC 4.3.2.2). Catalysed by adenylosuccinate lyase: CG447_03700.
(3) AMP => ADP. ATP + AMP <=> 2 ADP (R00127, EC 2.7.4.3). Catalysed by adenylate kinase: CG447_10585.
(4) ADP => ATP. Reaction R00331. No gene is listed for this step.

## C1-unit interconversion, prokaryotes (module M00140, partly present)
(1) Tetrahydrofolate => 5,10-Methylenetetrahydrofolate. Reaction R00945. No gene is listed for this step.
(2) 5,10-Methylenetetrahydrofolate <=> 5,10-Methenyltetrahydrofolate. 5,10-Methylenetetrahydrofolate + NADP+ <=> 5,10-Methenyltetrahydrofolate + NADPH (R01220, EC 1.5.1.5). Catalysed by methylenetetrahydrofolate dehydrogenase (NADP+) / methenyltetrahydrofolate cyclohydrolase: CG447_14345.
(3) 5,10-Methenyltetrahydrofolate <=> 10-Formyltetrahydrofolate. 5,10-Methenyltetrahydrofolate + H2O <=> 10-Formyltetrahydrofolate + H+ (R01655, EC 3.5.4.9). Catalysed by methylenetetrahydrofolate dehydrogenase (NADP+) / methenyltetrahydrofolate cyclohydrolase: CG447_14345; methenyltetrahydrofolate cyclohydrolase: CG447_14340.
(4) 10-Formyltetrahydrofolate => Tetrahydrofolate. Tetrahydrofolate + Formate + ATP <=> ADP + Orthophosphate + 10-Formyltetrahydrofolate (R00943, EC 6.3.4.3). Catalysed by formate--tetrahydrofolate ligase: CG447_05110.

## Thiamine biosynthesis, archaea, AIR (+ NAD+) => TMP/TPP (module M00896, partly present)
(1) Glycine + NAD+ => ADP-5-ethyl-4-methylthiazole-2-carboxylate. Reaction R12026. No gene is listed for this step.
(2) ADP-5-ethyl-4-methylthiazole-2-carboxylate => 2-(2-Carboxy-4-methylthiazol-5-yl)ethyl phosphate. Reaction R10711. No gene is listed for this step.
(3) New starting compound: Aminoimidazole ribotide => 4-Amino-2-methyl-5-(phosphooxymethyl)pyrimidine. Aminoimidazole ribotide + S-Adenosyl-L-methionine <=> 4-Amino-2-methyl-5-(phosphooxymethyl)pyrimidine + 5'-Deoxyadenosine + L-Methionine + Formate + CO (R03472, EC 4.1.99.17). Catalysed by phosphomethylpyrimidine synthase: CG447_07475.
(4) 4-Amino-2-methyl-5-(phosphooxymethyl)pyrimidine => 4-Amino-5-hydroxymethyl-2-methylpyrimidine diphosphate. ATP + 4-Amino-2-methyl-5-(phosphooxymethyl)pyrimidine <=> ADP + 4-Amino-5-hydroxymethyl-2-methylpyrimidine diphosphate (R04509, EC 2.7.4.7). Catalysed by hydroxymethylpyrimidine/phosphomethylpyrimidine kinase: thiD (CG447_13965).
(5) 4-Amino-5-hydroxymethyl-2-methylpyrimidine diphosphate + 2-(2-Carboxy-4-methylthiazol-5-yl)ethyl phosphate => Thiamin monophosphate. 4-Amino-5-hydroxymethyl-2-methylpyrimidine diphosphate + 2-(2-Carboxy-4-methylthiazol-5-yl)ethyl phosphate <=> Thiamin monophosphate + Diphosphate + CO2 (R10712, EC 2.5.1.3). Catalysed by thiamine-phosphate pyrophosphorylase: thiE (CG447_07480).
(6) Thiamin monophosphate => Thiamin diphosphate. Reaction R00617. No gene is listed for this step.

## Further reactions
- L-Glutamate => L-Glutamyl-tRNA(Glu). tRNA(Glu) + L-Glutamate + ATP <=> L-Glutamyl-tRNA(Glu) + Diphosphate + AMP (R05578, EC 6.1.1.17, 6.1.1.24). Catalysed by glutamyl-tRNA synthetase: gluQ (CG447_09080); nondiscriminating glutamyl-tRNA synthetase: CG447_10150.
- Riboflavin => FMN. ATP + Riboflavin <=> ADP + FMN (R00549, EC 2.7.1.26). Catalysed by riboflavin kinase / FMN adenylyltransferase: ribF (CG447_04465).
- FMN => FAD. ATP + FMN <=> Diphosphate + FAD (R00161, EC 2.7.7.2). Catalysed by riboflavin kinase / FMN adenylyltransferase: ribF.
- Adenylyl-[sulfur-carrier protein] => Thiocarboxy-[sulfur-carrier protein]. [Enzyme]-S-sulfanylcysteine + Adenylyl-[sulfur-carrier protein] + Reduced acceptor <=> AMP + Thiocarboxy-[sulfur-carrier protein] + [Enzyme]-cysteine + Acceptor (R07461, EC 2.8.1.4). Catalysed by tRNA uracil 4-sulfurtransferase: CG447_05085.
- Nicotinate D-ribonucleotide => Deamino-NAD+. ATP + Nicotinate D-ribonucleotide <=> Diphosphate + Deamino-NAD+ (R03005, EC 2.7.7.18). Catalysed by nicotinate-nucleotide adenylyltransferase: nadD (CG447_05165).
- Deamino-NAD+ => NAD+. ATP + Deamino-NAD+ + L-Glutamine + H2O <=> AMP + Diphosphate + NAD+ + L-Glutamate (R00257, EC 6.3.5.1). Catalysed by NAD+ synthase (glutamine-hydrolysing): CG447_13165.
- Dihydropteroate => Dihydrofolate. ATP + Dihydropteroate + L-Glutamate <=> ADP + Orthophosphate + Dihydrofolate (R02237, EC 6.3.2.12, 6.3.2.17). Catalysed by dihydrofolate synthase / folylpolyglutamate synthase: CG447_05850, CG447_11025.
- D-Glucose 1-phosphate => UDP-glucose. UTP + D-Glucose 1-phosphate <=> Diphosphate + UDP-glucose (R00289, EC 2.7.7.9). Catalysed by UTP--glucose-1-phosphate uridylyltransferase: CG447_14120.
- beta-D-Glucuronoside => D-Glucuronate. H2O + beta-D-Glucuronoside <=> D-Glucuronate + Alcohol (R01478, EC 3.2.1.31). Catalysed by beta-glucuronidase: CG447_12395.
- 2-Oxo-3-hydroxy-4-phosphobutanoate <=> O-Phospho-4-hydroxy-L-threonine. O-Phospho-4-hydroxy-L-threonine + 2-Oxoglutarate <=> 2-Oxo-3-hydroxy-4-phosphobutanoate + L-Glutamate (R05085, EC 2.6.1.52). Catalysed by phosphoserine aminotransferase: CG447_06515.
- 2-Dehydropantoate => (R)-Pantoate. (R)-Pantoate + NADP+ <=> 2-Dehydropantoate + NADPH + H+ (R02472, EC 1.1.1.169). Catalysed by 2-dehydropantoate 2-reductase: CG447_01145, CG447_02900.
- Thiamin monophosphate => Thiamine. Thiamin monophosphate + H2O <=> Thiamine + Orthophosphate (R02135, EC 3.1.3.1). Catalysed by alkaline phosphatase: CG447_11015.
- Thiamine => Thiamin diphosphate. ATP + Thiamine <=> AMP + Thiamin diphosphate (R00619, EC 2.7.6.2). Catalysed by thiamine pyrophosphokinase: CG447_01905.
- L-Valine <=> 3-Methyl-2-oxobutanoic acid. L-Valine + 2-Oxoglutarate <=> 3-Methyl-2-oxobutanoic acid + L-Glutamate (R01214, EC 2.6.1.42). Catalysed by branched-chain amino acid aminotransferase: CG447_08665.
- UMP <=> UDP. ATP + UMP <=> ADP + UDP (R00158, EC 2.7.4.22). Catalysed by uridylate kinase: CG447_02660.
- 7,8-Dihydroneopterin 3'-triphosphate => 7,8-Dihydroneopterin. 7,8-Dihydroneopterin 3'-triphosphate + 3 H2O <=> 7,8-Dihydroneopterin + 3 Orthophosphate (R04620, EC 3.1.3.1). Catalysed by alkaline phosphatase: CG447_11015.
- 4-Methyl-5-(2-phosphooxyethyl)thiazole + 4-Amino-5-hydroxymethyl-2-methylpyrimidine diphosphate => Thiamin monophosphate. 4-Amino-5-hydroxymethyl-2-methylpyrimidine diphosphate + 4-Methyl-5-(2-phosphooxyethyl)thiazole <=> Diphosphate + Thiamin monophosphate (R03223, EC 2.5.1.3). Catalysed by thiamine-phosphate pyrophosphorylase: thiE.
- NAD+ => NADP+. ATP + NAD+ <=> ADP + NADP+ (R00104, EC 2.7.1.23). Catalysed by NAD+ kinase: CG447_01350.
- Tetrahydrofolate <=> THF-L-glutamate. ATP + Tetrahydrofolate + L-Glutamate <=> ADP + Orthophosphate + THF-L-glutamate (R00942, EC 6.3.2.17). Catalysed by dihydrofolate synthase / folylpolyglutamate synthase: CG447_05850, CG447_11025.
- 4-Amino-5-hydroxymethyl-2-methylpyrimidine => 4-Amino-2-methyl-5-(phosphooxymethyl)pyrimidine. ATP + 4-Amino-5-hydroxymethyl-2-methylpyrimidine <=> ADP + 4-Amino-2-methyl-5-(phosphooxymethyl)pyrimidine (R03471, EC 2.7.1.49). Catalysed by hydroxymethylpyrimidine/phosphomethylpyrimidine kinase: thiD.
- 5-(2-Hydroxyethyl)-4-methylthiazole => 4-Methyl-5-(2-phosphooxyethyl)thiazole. ATP + 5-(2-Hydroxyethyl)-4-methylthiazole <=> ADP + 4-Methyl-5-(2-phosphooxyethyl)thiazole (R04448, EC 2.7.1.50). Catalysed by hydroxyethylthiazole kinase: CG447_07485.
- Pyridoxal <=> Pyridoxal phosphate. ATP + Pyridoxal <=> ADP + Pyridoxal phosphate (R00174, EC 2.7.1.35). Catalysed by pyridoxine kinase: CG447_05035.
- L-Methionine => S-Adenosyl-L-methionine. Orthophosphate + Diphosphate + S-Adenosyl-L-methionine <=> ATP + L-Methionine + H2O (R00177, EC 2.5.1.6). Catalysed by S-adenosylmethionine synthetase: CG447_06175.
- Nicotinate => Nicotinate D-ribonucleotide. Nicotinate D-ribonucleotide + Diphosphate + ADP + Orthophosphate <=> Nicotinate + 5-Phospho-alpha-D-ribose 1-diphosphate + ATP + H2O + H+ (R01724, EC 6.3.4.21). Catalysed by nicotinate phosphoribosyltransferase: CG447_01565.
- Cob(I)alamin => Cobamide coenzyme. ATP + Cob(I)alamin <=> Triphosphate + Cobamide coenzyme (R01492, EC 2.5.1.17). Catalysed by cob(I)alamin adenosyltransferase: CG447_12145; cob(I)alamin adenosyltransferase: CG447_14325.
- Pyridoxine <=> Pyridoxine phosphate. ATP + Pyridoxine <=> ADP + Pyridoxine phosphate (R01909, EC 2.7.1.35). Catalysed by pyridoxine kinase: CG447_05035.
- L-Cysteine => [Enzyme]-S-sulfanylcysteine. [Enzyme]-cysteine + L-Cysteine <=> [Enzyme]-S-sulfanylcysteine + L-Alanine (R07460, EC 2.8.1.7). Catalysed by cysteine desulfurase: CG447_01550, CG447_05090, CG447_10385.
- THF-polyglutamate <=> THF-polyglutamate. ATP + THF-polyglutamate(n) + L-Glutamate <=> ADP + Orthophosphate + THF-polyglutamate(n+1) (R04241, EC 6.3.2.17). Catalysed by dihydrofolate synthase / folylpolyglutamate synthase: CG447_05850, CG447_11025.

## Modules complete in this genome
- De novo pyrimidine biosynthesis, glutamine (+ PRPP) => UMP (M00051)
- Coenzyme A biosynthesis, pantothenate => CoA (M00120)
- Cobalamin biosynthesis, cobyrinate a,c-diamide => cobalamin (M00122)
